Penicillin and cephalosporin biosynthesis - Variovorax paradoxus S110
KEGG pathway vap00311
Organism: Variovorax paradoxus S110 (Prokaryotes > Bacteria > Betaproteobacteria > Variovorax)
The steps and any description are KEGG's general ones. This genome's genes are matched to them by orthology.
Class: Metabolism > Biosynthesis of other secondary metabolites

Penicillins (Penams) and cephalosporins (cephems) are beta-lactam antibiotics containing 6-aminopenicillanate (6-APA) and 7-aminocephalosporanate (7-ACA) nuclei, respectively. 6-APA and 7-ACA are key intermediates for a variety of semisynthetic penicillin and cephalosporin derivatives. Penicillins are produced only by fungi, while cephalosporins (including cephamycins) are produced by fungi and bacteria. Both antibiotics are synthesized from L-2-aminoadipate, L-cysteine and L-valine through a common pathway. It starts with the condensation of these three amino acids by the non-ribosomal peptide synthetase to form the tripeptide delta-(L-2-aminoadipyl)-L-cysteinyl-D-valine (ACV). The linear ACV tripeptide is then converted to bicyclic isopenicillin N by isopenicillin N synthase, in which the beta-lactam ring is formed. Isopenicillin N is the branch point of penicillin and cephalosporin pathways.

## Reactions
Penicillin => 6-Aminopenicillanate. Penicillin + H2O <=> Carboxylate + 6-Aminopenicillanate (R02170, EC 3.5.1.11). Catalysed by penicillin G amidase: Vapar_3478.
Penicillin => Penicilloic acid. Penicillin + H2O <=> Penicilloic acid (R06363, EC 3.5.2.6). Catalysed by beta-lactamase class A: Vapar_3231.
